GCA_003315195.1 (dienerlab/2026_strain_course): glycerol degradation I
Organism: an organism or community that the file does not name
8 reactions and 2 genes.

1. ATP:glycerol 3-phosphotransferase (rxn00615_c0), EC 2.7.1.30
   ATP + Glycerol => H+ + ADP + Glycerol-3-phosphate  (cytosol)
   Genes: QNRV01000003_1_143

2. glycerol-3-phosphate dehydrogenase (menaquinone 7) (rxn05739_c0), EC 1.1.5.3
   Glycerol-3-phosphate + Menaquinone 7 => Glycerone-phosphate + mql7  (cytosol)
   Genes: QNRV01000003_1_142

3. sn-glycerol 3-phosphate:ubiquinone-8 oxidoreductase (rxn08556_c0), EC 1.1.5.3
   Glycerol-3-phosphate + Ubiquinone-8 => Glycerone-phosphate + Ubiquinol-8  (cytosol)
   Genes: QNRV01000003_1_142

4. glycerol-3-phosphate dehydrogenase (menaquinone-8) (rxn08557_c0), EC 1.1.5.3
   Glycerol-3-phosphate + Menaquinone 8 => Glycerone-phosphate + Menaquinol 8  (cytosol)
   Genes: QNRV01000003_1_142

5. anaerobic glycerol-3-phosphate dehydrogenase (rxn08558_c0), EC 1.1.5.3
   Glycerol-3-phosphate + 2-Demethylmenaquinone 8 => Glycerone-phosphate + 2-Demethylmenaquinol 8  (cytosol)
   Genes: QNRV01000003_1_142

6. glycerol-3-phosphate dehydrogenase (methylmenaquinone 7) (rxn13709_c0), EC 1.1.5.3
   Glycerol-3-phosphate + methylmenaquinone 7 => Glycerone-phosphate + methymenaquinol 7  (cytosol)
   Genes: QNRV01000003_1_142

7. sn-glycerol 3-phosphate:ubiquinone oxidoreductase (rxn14017_c0), EC 1.1.5.3
   Glycerol-3-phosphate + Q => Glycerone-phosphate + QH2  (cytosol)
   Genes: QNRV01000003_1_142

8. sn-glycerol 3-phosphate:quinone oxidoreductase (rxn14229_c0), EC 1.1.5.3
   Glycerol-3-phosphate + Chinone => Glycerone-phosphate + Quinol  (cytosol)
   Genes: QNRV01000003_1_142